Leucine Degradation and HMG-CoA Metabolism in Shewanella pealeana ATCC 700345
Subsystem of Shewanella_pealeana_ATCC_700345_SEED_model (yw595/SEED), a genome-scale metabolic model of Shewanella pealeana ATCC 700345. It holds 10 reactions and 13 genes.

- HMG-CoA <-> H2O + 3-Methylglutaconyl-CoA in the cytosol. (S)-3-Hydroxy-3-methylglutaryl-CoA hydro-lyase (EC 4.2.1.18), encoded by peg.2924.
- ATP + H2CO3 + Dimethylacryloyl-CoA <-> ADP + Phosphate + H+ + 3-Methylglutaconyl-CoA in the cytosol. 3-Methylcrotonoyl-CoA:carbon-dioxide ligase (ADP-forming) (EC 6.4.1.4), encoded by peg.2923 and peg.2925.
- 2-Oxoglutarate + L-Leucine <-> L-Glutamate + 4MOP in the cytosol. L-Leucine:2-oxoglutarate aminotransferase (EC 2.6.1.6), encoded by (peg.334) or (peg.356).
- H2O + NAD + L-Leucine <-> NADH + NH3 + H+ + 4MOP in the cytosol. L-leucine:NAD+ oxidoreductase(deaminating) (EC 1.4.1.9), encoded by peg.2656.
- TPP + H+ + 4MOP -> CO2 + 3-Methyl-1-hydroxybutyl-TPP in the cytosol. rxn07432 (EC 1.2.4.4), encoded by peg.2336 and peg.2337.
- Lipoamide + 3-Methyl-1-hydroxybutyl-TPP <-> TPP + S-(3-Methylbutanoyl)-dihydrolipoamide-E in the cytosol. rxn07433 (EC 1.2.4.4), encoded by peg.2336 and peg.2337.
- Dihydrolipoamide + Isovaleryl-CoA <-> CoA + S-(3-Methylbutanoyl)-dihydrolipoamide-E in the cytosol. 3-methylbutanoyl-CoA:enzyme N6-(dihydrolipoyl)lysine (EC 2.3.1.168), encoded by peg.2335.
- FAD + Isovaleryl-CoA <-> FADH2 + Dimethylacryloyl-CoA in the cytosol. 3-Methylbutanoyl-CoA:(acceptor) 2,3-oxidoreductase (EC 1.3.99.3), encoded by peg.2922.
- HMG-CoA <-> Acetyl-CoA + Acetoacetate in the cytosol. (S)-3-Hydroxy-3-methylglutaryl-CoA acetoacetate-lyase (EC 4.1.3.4), encoded by peg.2928.
- Succinyl-CoA + Acetoacetate <-> Succinate + Acetoacetyl-CoA in the cytosol. Succinyl-CoA:3-oxo-acid CoA-transferase (EC 2.8.3.5), encoded by peg.2929 and peg.2930.